One subsystem of Pseudomonas_SEED_model (SystemsBioinformatics/pub-data), a genome-scale metabolic model of Pseudomonas putida KT2440: 10 reactions and 13 genes.
The model file names no subsystems; reactions are grouped by the subsystem or pathway that their identifiers have in BiGG, VMH, KEGG or MetaCyc, so a group may be only a fragment of its pathway.

1. phosphoenolpyruvate D arabinose 5 phosphate C 1 carboxyvinyltransferase phosphate hydrolysing 2 carboxy 2 oxoethyl forming, EC 2.5.1.55, 4.1.2.16
   H2O + Phosphoenolpyruvate + D-Arabinose5-phosphate → Phosphate + 3-Deoxy-D-manno-octulosonate8-phosphate  (cytosol_0)
   Genes: PP_1807 or PP_1611
   Note: PROTEIN_ASSOCIATION:(PP_1807 or PP_1611)

2. 3 Deoxy D manno octulosonate 8 phosphate 8 phosphohydrolase, EC 3.1.3.45
   H2O + 3-Deoxy-D-manno-octulosonate8-phosphate → Phosphate + KDO  (cytosol_0)
   Genes: PP_0956
   Note: PROTEIN_ASSOCIATION:PP_0956

3. CTP 3 deoxy D manno octulosonate cytidylyltransferase, EC 2.7.7.38
   CTP + KDO → PPi + H+ + CMP-KDO  (cytosol_0)
   Genes: PP_1902 or PP_1596
   Note: PROTEIN_ASSOCIATION:(PP_1902 or PP_1596)

4. R05146, EC 2.3.1.-, 2.3.1.241
   Dodecanoyl-ACP + kdo2-lipid iva → ACP + Lauroyl-KDO2-lipid IV(A)  (cytosol_0)
   Genes: PP_1735 or PP_0063
   Note: PROTEIN_ASSOCIATION:(PP_1735 or PP_0063)

5. 3 Hydroxytetradecanoly acyl carrier protein UDP N acetyl glucosamine 3 O 3 hydroxytetradecanoyltransferase, EC 2.3.1.129
   H+ + UDP-N-acetylglucosamine + HMA → ACP + UDP-3-O-(beta-hydroxymyristoyl)-N-acetylglucosamine  (cytosol_0)
   Genes: PP_1603
   Note: PROTEIN_ASSOCIATION:PP_1603

6. UDP 3 O 3R 3 hydroxymyristoyl N acetylglucosamine amidohydrolase, EC 3.5.1.108
   H2O + UDP-3-O-(beta-hydroxymyristoyl)-N-acetylglucosamine ⇌ Acetate + UDP-3-O-(beta-hydroxymyristoyl)-D-glucosamine  (cytosol_0)
   Genes: PP_1343
   Note: PROTEIN_ASSOCIATION:PP_1343

7. 3R 3 hydroxymyristoyl acyl carrier protein UDP 3 O 3R 3 hydroxymyristoyl alpha D glucosamine N acetyltransferase, EC 2.3.1.191
   UDP-3-O-(beta-hydroxymyristoyl)-D-glucosamine + HMA → ACP + UDP-2,3-bis(3-hydroxytetradecanoyl)glucosamine  (cytosol_0)
   Genes: PP_1601
   Note: PROTEIN_ASSOCIATION:PP_1601

8. UDP 2 3 bis3 hydroxytetradecanoylglucosamine 2 3 bis 3 hydroxytetradecanoyl alpha D glucosaminyl 1 phosphate 2 3 bis3 hydroxytetradecanoyl glucosaminyltransferase, EC 2.4.1.182
   UDP-2,3-bis(3-hydroxytetradecanoyl)glucosamine + Lipid X ⇌ UDP + Lipid A disaccharide  (cytosol_0)
   Genes: PP_1604
   Note: PROTEIN_ASSOCIATION:PP_1604

9. ATP 2 3 2 3 tetrakis3 hydroxytetradecanoyl D glucosaminyl beta D 1 6 glucosaminyl alpha phosphate 4 O phosphotransferase, EC 2.7.1.130
   ATP + Lipid A disaccharide ⇌ H+ + ADP + Lipid IV(A)  (cytosol_0)
   Genes: PP_1900
   Note: PROTEIN_ASSOCIATION:PP_1900

10. UDP 2 3 bis3R 3 hydroxymyristoyl alpha D glucosamine 2 3 bis3R 3 hydroxymyristoyl beta D glucosaminyl 1 phosphate phosphohydrolase, EC 3.6.1.54
   H2O + UDP-2,3-bis(3-hydroxytetradecanoyl)glucosamine → 2 H+ + UMP + Lipid X  (cytosol_0)
   Genes: PP_2902
   Note: PROTEIN_ASSOCIATION:PP_2902

Subsystem: Lipopolysaccharide biosynthesis